One subsystem of Model Exported from COBRA Toolbox (hongzhonglu/yeast_GEM_multi_omics_analysis), a genome-scale metabolic model of Saccharomyces cerevisiae S288C: 4 reactions and 2 genes.

1. H+ transport, mitochondrion-mitochondrial membrane
   H+ (s_0799) ⇌ H+ (s_3094)  (cytoplasm)

2. glycerol 3-phosphate transport, mitochondrion-mitochondrial membrane
   glycerol 3-phosphate (s_0770) ⇌ glycerol 3-phosphate (s_3218)  (cytoplasm)

3. phosphate transport, mitochondrion-mitochondrial membrane
   phosphate (s_1326) ⇌ phosphate (s_3228)  (cytoplasm)
   Genes: PIC2 or MIR1

4. diphosphate transport, mitochondrion-mitochondrial membrane
   diphosphate (s_0636) ⇌ diphosphate (s_3095)  (cytoplasm)

Genes: PIC2, MIR1

Subsystem: Transport [m, mm]